Tetrahydrobiopterin metabolism in Helicobacter pylori B8
Subsystem of AGORA2 Helicobacter pylori B8, a genome-scale metabolic model of Helicobacter pylori B8, version 2.01. It holds 3 reactions and 3 genes.
Reactions are grouped by the subsystem they have in other AGORA2 strains.

1. 6, 7-Dihydropteridine Reductase (DHPR), EC 1.5.1.34
   6,7-dihydrobiopterin + H+ + NADH => NAD+ + 5,6,7,8-tetrahydrobiopterin  (cytoplasm)
   Genes: HPB8_RS04000 or HPB8_RS02810

2. GTP Cyclohydrolase I (GTPCI), EC 3.5.4.16
   GTP + H2O => 7,8-dihydroneopterin 3-triphosphate(4-) + Formate + H+  (cytoplasm)
   Genes: 693745.3.600_1.peg

3. NADPH:6, 7-Dihydropteridine Oxidoreductase Ec:1.5.1.34 (r0398)
   6,7-dihydrobiopterin + H+ + NADPH => NADP+ + 5,6,7,8-tetrahydrobiopterin  (cytoplasm)
   Genes: HPB8_RS04000 or HPB8_RS02810

Genes: HPB8_RS04000, HPB8_RS02810, 693745.3.600_1.peg